One subsystem of Path2Models BMID000000141943, a genome-scale metabolic model of Nitrobacter winogradskyi (strain Nb-255 / ATCC 25391): 2 reactions and 3 genes.
The model assigns no subsystems; reactions are grouped by the KEGG pathway of their KEGG reaction, so a group may be only a fragment of its pathway. Arrows are two-way because the pipeline did not curate directions.

reaction | equation | compartment | EC | gene rule | PMID
Toluene,NADPH:oxogen oxidoreductase (3-hydroxylating) | H2O + 3-phenylphenol + NADP(+) <-> H(+) + dioxygen + NADPH + toluene | intracellular | 1.14.13.- | Nwi_2720 | -
toluene,NADH:oxygen oxidoreductase (1,2-hydroxylating) | H(+) + NADH(2-) + dioxygen + toluene <-> toluene-cis-1,2-dihydrodiol + NAD(+) | intracellular | 1.14.12.11 | Nwi_0719 or Nwi_2287 | -

Genes: Nwi_0719, Nwi_2287, Nwi_2720

Subsystem: Toluene degradation